(5Z)-dodecenoate biosynthesis I in an organism or community that the file does not name
Subsystem of Generated by homology with MetaCyc database (JunGeng/Microbiota-D3), a genome-scale metabolic model of an organism or community that the file does not name. It holds 3 reactions and 4 genes.

reaction | equation | compartment | EC | gene rule | PMID
RXN-9655: (R)3-hydroxydecenoyl-[acp]-[acyl-carrier protein]hydro-lyase (trans-Delta2-decenoyl-[acyl-carrier-protein]-forming);(R)-3-hydroxydecanoyl-[acp] dehydratase;(3R)-3-hydroxydecanoyl-[acyl-carrier protein] dehydratase;3-hydroxydecanoyl-[acp] dehydrase;(3R)-3-hydroxydecanoyl-[acp] dehydratase;3-hydroxydecanoyl-[acyl-carrier-protein] dehydratase | (R)-3-Hydroxydecanoyl-[acyl-carrier protein] → O-(S-2E-decenoylpantetheine-4'-phosphoryl)-L-serine residue + H2O | system | 2.3.1.86, 2.3.1.85, 4.2.1.59 | WP_041254688.1 | -
5.3.3.14-RXN: trans-2-decenoyl-ACP isomerase;(2E)-dec-2-enoyl-[acp] isomerase;trans-2-decenoyl-[acyl-carrier-protein] isomerase;trans-2-decenoyl-[acyl-carrier protein] isomerase | O-(S-2E-decenoylpantetheine-4'-phosphoryl)-L-serine residue ⇌ Cis-delta-3-decenoyl-ACPs | system | 5.3.3.14 | WP_012741583.1 or WP_041254688.1 | -
RXN0-2142: 3-oxo-cis-Delta5-dodecenoyl-[acp] reductase | NADPH + H+ + O-[S-3-oxo-(5Z-dodecenoylpantetheine)-4'-phosphoryl]-L-serine residue → NADP+ + O-[S-(3R)-hydroxy-(5Z)-dodecenoylpantetheine-4'-phosphoryl]-L-serine residue | system | 1.1.1.100 | WP_012743717.1 or WP_012743899.1 | -

Genes: WP_041254688.1, WP_012741583.1, WP_012743717.1, WP_012743899.1